One subsystem of AGORA2 Eubacterium siraeum DSM 15702, a genome-scale metabolic model of Eubacterium siraeum DSM 15702, version 2.01: 4 reactions.

- (S)-3-hydroxybutanoyl-CoA(4-) <-> (R)-3-hydroxybutanoyl-CoA(4-) in the cytosol. (S)-3-Hydroxybutanoyl-coa[c] 3-epimerase (EC 5.1.2.3), no gene assigned.
- Acetate + Butanoyl-CoA -> Acetyl-CoA + Butyrate in the cytosol. Butyryl-CoA:acetate CoA-transferase (EC 2.8.3.8), no gene assigned.
- crotonoyl-CoA(4-) + Oxidized ferredoxin + 2 H+ + 2 NADH <-> Butanoyl-CoA + Reduced ferredoxin + 2 NAD+ in the cytosol. Conversion of crotonoyl-CoA to butyryl-CoA by Bcd-Etf complex, no gene assigned.
- Reduced ferredoxin [cytosol] + NAD+ [cytosol] <-> Oxidized ferredoxin [cytosol] + H+ [extracellular space] + NADH [cytosol]. Ferredoxin:NAD oxidoreductase, generating a proton motive force (EC 1.18.1.3), no gene assigned.

Subsystem: Butanoate metabolism